De Novo Triacylglycerol Biosynthesis TG(18:1(11Z)/20:1(11Z)/18:3(6Z,9Z,12Z)) (SMP0154829)

Organism: Bos taurus
Category: Metabolite Pathway / Metabolic
Propagated by homology from SMP0021856

Summary
A triglyceride (TG, triacylglycerol, TAG, or triacylglyceride) is an ester derived from glycerol and three fatty acids. Triglycerides are the main constituents of body fat in humans and other animals, as well as vegetable fat. They are also present in the blood to enable the bidirectional transference of adipose fat and blood glucose from the liver, and are a major component of human skin oils. (Wikipedia) De novo biosynthesis of triglycerides is also known as the phosphatidic acid pathway, and it is mainly associated with the liver and adipose tissue. All membrane-localized enzymes are coloured dark green in the image. First, dihydroxyacetone phosphate (or glycerone phosphate) from glycolysis is used by the cytosolic enzyme glycerol-3-phosphate dehydrogenase [NAD(+)] to synthesize sn-glycerol 3-phosphate. Second, the mitochondrial outer membrane enzyme glycerol-3-phosphate acyltransferase esterifies an acyl-group to the sn-1 position of sn-glycerol 3-phosphate to form 1-acyl-sn-glycerol 3-phosphate (lysophosphatidic acid or LPA). The next three steps are localized to the endoplasmic reticulum membrane. The enzyme 1-acyl-sn-glycerol-3-phosphate acyltransferase converts LPA into phosphatidic acid (1,2-diacyl-sn-glycerol 3-phosphate) by esterifying an acyl-group to the sn-2 position of the glycerol backbone. Next, magnesium-dependent phosphatidate phosphatase catalyzes the conversion of phosphatidic acid into diacylglycerol. Last, the enzyme diacylglycerol O-acyltransferase synthesizes triacylglycerol from diacylglycerol and a fatty acyl-CoA.

Proteins
Glycerol-3-phosphate dehydrogenase [NAD(+)], cytoplasmic (GPD1, Q5EA88)

Metabolites
cis-Vaccenoyl-CoA; Coenzyme A; DG(18:1(11Z)/20:1(11Z)/0:0); Dihydroxyacetone phosphate; Glycerol 3-phosphate; Gondoyl-CoA; Hydrogen Ion; LysoPA(18:1(11Z)/0:0); NAD; NADH; PA(18:1(11Z)/20:1(11Z)); Phosphate; TG(18:1(11Z)/20:1(11Z)/18:3(6Z,9Z,12Z)); Water; γ-Linolenoyl-CoA

Reactions among these elements
1. Dihydroxyacetone phosphate + NADH => Glycerol 3-phosphate + NAD; enzyme: Glycerol-3-phosphate dehydrogenase [NAD(+)], cytoplasmic (GPD1)
2. cis-Vaccenoyl-CoA + Glycerol 3-phosphate => Coenzyme A + LysoPA(18:1(11Z)/0:0); enzyme: Glycerol-3-phosphate acyltransferase (GNPAT), glycerol-3-phosphate acyltransferase
3. LysoPA(18:1(11Z)/0:0) + Gondoyl-CoA => Coenzyme A + PA(18:1(11Z)/20:1(11Z)); enzyme: 1-Acyl-sn-glycerol-3-phosphate acyltransferase (AGPAT1)
4. PA(18:1(11Z)/20:1(11Z)) + Water => DG(18:1(11Z)/20:1(11Z)/0:0) + Phosphate; enzyme: Phosphatidate phosphatase
5. DG(18:1(11Z)/20:1(11Z)/0:0) + γ-Linolenoyl-CoA => TG(18:1(11Z)/20:1(11Z)/18:3(6Z,9Z,12Z)) + Coenzyme A; enzyme: Diacylglycerol O-acyltransferase

References
PMID 16305752, PMID 16276094, PMID 11860120, PMID 19393038, PMID 11827942, PMID 12077321